One subsystem of 38289.55 (emmamglass/PATHGENN), a genome-scale metabolic model of Corynebacterium jeikeium: 13 reactions and 18 genes.
The model file names no subsystems; reactions are grouped by the subsystem or pathway that their identifiers have in BiGG, VMH, KEGG or MetaCyc, so a group may be only a fragment of its pathway.
Identifiers like coa:DR71_787 are KEGG genes, often of other species, which seem to stand in for this genome's matching genes.

1. Isovaleryl-Coa Dehydrogenase, EC 1.3.8.4, 1.3.99.10, 1.3.99.3
   Isovaleryl-CoA + FAD ⇌ Dimethylacryloyl-CoA + FADH2  (cytosol)
   Genes: coa:DR71_787 or rca:Rcas_1889 or psee:FRP1_20730

2. Enoyl-Coa Hydratase, 3-Hydroxyisovaleryl-Coa Forming, EC 4.2.1.17
   H2O + Dimethylacryloyl-CoA ⇌ 3-Hydroxyisovaleryl-CoA  (cytosol)
   Genes: coa:DR71_927 or coa:DR71_550 or coa:DR71_888 or dex:HWD60_13890 or coa:DR71_638

3. Beta-Methylcrotonyl-Coa Carboxylase, EC 6.4.1.4
   ATP + H2CO3 + Dimethylacryloyl-CoA → 3-Methylglutaconyl-CoA + ADP + Phosphate + H+  (cytosol)
   Genes: coa:DR71_1561

4. Valine Transaminase, EC 2.6.1.42, 2.6.1.6
   L-Valine + 2-Oxoglutarate ⇌ 3-Methyl-2-oxobutanoate + L-Glutamate  (cytosol)
   Genes: coa:DR71_334

5. Isoleucine Transaminase, EC 2.6.1.42
   L-Isoleucine + 2-Oxoglutarate ⇌ 3MOP + L-Glutamate  (cytosol)
   Genes: coa:DR71_334

6. BRANCHED-CHAINAMINOTRANSFERLEU-RXN, EC 2.6.1.42, 2.6.1.6, 2.6.1.67
   L-Leucine + 2-Oxoglutarate ⇌ 4MOP + L-Glutamate  (cytosol)
   Genes: coa:DR71_334

7. (R)-Methylmalonyl-Coa Coa-Carbonylmutase, EC 5.4.99.2
   L-methylmalonyl-CoA ⇌ Succinyl-CoA  (cytosol)
   Genes: coa:DR71_40 or coa:DR71_39

8. Propionyl-Coa Carboxylase, EC 6.4.1.3
   ATP + Propionyl-CoA + H2CO3 → ADP + Phosphate + H+ + D-methylmalonyl-CoA  (cytosol)
   Genes: coa:DR71_617 or coa:DR71_618 or coa:DR71_624 or coa:DR71_1562

9. Methylmalonyl-Coa Epimerase, EC 5.1.99.1
   L-methylmalonyl-CoA ⇌ D-methylmalonyl-CoA  (cytosol)
   Genes: coa:DR71_1882

10. (2S,3S)-3-hydroxy-2-methylbutanoyl-CoA:NAD+ oxidoreductase, EC 1.1.1.178, 1.1.1.35
   2-methyl-3-hydroxy-butyryl-CoA + NAD ⇌ 2-Methylacetoacetyl-CoA + NADH + H+  (cytosol)
   Genes: coa:DR71_927

11. (S)-3-Hydroxyisobutyryl-CoA hydro-lyase, EC 4.2.1.17
   Methacrylyl-CoA + H2O ⇌ (S)-3-Hydroxyisobutyryl-CoA  (cytosol)
   Genes: coa:DR71_927 or coa:DR71_550 or coa:DR71_888 or dex:HWD60_13890 or coa:DR71_638

12. 3-Hydroxy-2-methylpropanoate:NAD+ oxidoreductase, EC 1.1.1.31, 1.1.1.35
   (2R)-3-hydroxy-2-methylpropanoate + NAD ⇌ (2S)-2-methyl-3-oxopropanoate + NADH + H+  (cytosol)
   Genes: coa:DR71_927 or blut:EW640_11700

13. Unsaturated Acyl-Coa Hydratase, EC 4.2.1.17
   2-methyl-3-hydroxy-butyryl-CoA ⇌ Tiglyl-CoA + H2O  (cytosol)
   Genes: coa:DR71_927 or coa:DR71_550 or coa:DR71_888 or dex:HWD60_13890 or coa:DR71_638

Genes: coa:DR71_787, rca:Rcas_1889, psee:FRP1_20730, coa:DR71_334, coa:DR71_40, coa:DR71_39, coa:DR71_617, coa:DR71_618, coa:DR71_624, coa:DR71_1562, coa:DR71_927, coa:DR71_550, coa:DR71_888, dex:HWD60_13890, coa:DR71_638, blut:EW640_11700, coa:DR71_1882, coa:DR71_1561

Subsystem: Valine, leucine and isoleucine degradation